Glyoxylate and dicarboxylate metabolism in Collinsella aerofaciens ATCC 25986
Subsystem of AGORA 1.03 Collinsella aerofaciens ATCC 25986, a genome-scale metabolic model of Collinsella aerofaciens ATCC 25986. It holds 6 reactions and 6 genes.

1. Formate Dehydrogenase (FDH), EC 1.2.1.2
   Formate + NAD+ → CO2 + NADH  (cytosol)
   Genes: 411903.6.peg.166

2. Glyoxylate Oxidase (GLXO1)
   glyoxylate + H2O + NAD+ → 2 H+ + NADH + oxalate(2-)  (cytosol)
   Genes: 411903.6.peg.488

3. lacaldehyde reductase (S-propane-1,2-diol forming) (LCARS), EC 1.1.1.77
   H+ + (S)-lactaldehyde + NADH ⇌ (S)-propane-1,2-diol + NAD+  (cytosol)
   Genes: 411903.6.peg.1252

4. Phosphoglycolate Phosphatase (PGLYCP), EC 3.1.3.18
   2-phosphonatoglycolate(3-) + H2O → glycolate + phosphate  (cytosol)
   Genes: 411903.6.peg.1144 or 411903.6.peg.1316

5. tartronate semialdehyde reductase (TRSARr), EC 1.1.1, 1.1.1.60
   2-Hydroxy-3-oxopropanoate + H+ + NADH ⇌ D-glycerate + NAD+  (cytosol)
   Genes: 411903.6.peg.2038

6. tartronate semialdehyde reductase, NADP (TRSARry)
   2-Hydroxy-3-oxopropanoate + H+ + NADPH → D-glycerate + NADP+  (cytosol)
   Genes: 411903.6.peg.2038